Ubiquinone and other terpenoid-quinone biosynthesis in Helicobacter pylori NQ4053
Subsystem of AGORA2 Helicobacter pylori NQ4053, a genome-scale metabolic model of Helicobacter pylori NQ4053, version 2.01. It holds 19 reactions and 8 genes.
Reactions are grouped by the subsystem they have in other AGORA2 strains.

1. S-adenosylmethione:2-demthylmenaquinone methyltransferase (menaquinone 8)
   2-Demethylmenaquinone 8 + S-Adenosyl-L-methionine <-> S-Adenosyl-L-homocysteine + H+ + Menaquinone 8  (cytoplasm)
   Genes: 992027.3.1483.peg
   MetaNetX MNXR68360

2. Chorismate dehydratase
   chorismate -> 3-[(1-Carboxyvinyl)oxy]benzoate + H2O  (cytoplasm)
   Genes: 992027.3.730.peg

3. Aminodeoxyfutalosine synthase
   3-[(1-Carboxyvinyl)oxy]benzoate + S-Adenosyl-L-methionine + H2O -> 6-Amino-6-deoxyfutalosine + Bicarbonate + L-methionine  (cytoplasm)
   Genes: 992027.3.605.peg

4. Aminodeoxyfutalosine deaminase
   6-Amino-6-deoxyfutalosine + H2O -> Futalosinate + Ammonium  (cytoplasm)
   Genes: 992027.3.168.peg

5. Futalosine hydrolase
   Futalosinate + H2O -> Dehypoxanthine futalosinate + Hypoxanthine  (cytoplasm)
   Genes: 992027.3.168.peg

6. Dehypoxanthine futalosine:S-adenosyl-L-methionine oxidoreductase (cyclizing)
   S-Adenosyl-L-methionine + Dehypoxanthine futalosinate -> Cyclic dehypoxanthine futalosine + 5-Deoxyadenosine + H+ + L-methionine  (cytoplasm)
   Genes: 992027.3.607.peg

7. 1,4-dihydroxy-6-naphthoate synthase (predicted reaction)
   Cyclic dehypoxanthine futalosine -> 1,4-dihydroxy-6-naphthoate + D-Glyceraldehyde  (cytoplasm)
   Genes: 992027.3.232.peg

8. 1,4-dihydroxy-6-naphthoate octaprenyltransferase (predicted reaction)
   1,4-dihydroxy-6-naphthoate + H+ + all-trans-Octaprenyl diphosphate -> 2-Demethylmenaquinol 8 + CO2 + Diphosphate  (cytoplasm)
   Genes: 992027.3.1121.peg or 992027.3.1649.peg

9. S-adenosylmethione:2-demthylmenaquinole methyltransferase (menaquinone 8), EC 2.1.1.163
   2-Demethylmenaquinol 8 + S-Adenosyl-L-methionine -> S-Adenosyl-L-homocysteine + H+ + Menaquinol 8  (cytoplasm)
   MetaNetX MNXR710

10. Aminodeoxyfutalosine nucleosidase
   6-Amino-6-deoxyfutalosine + H2O -> Adenine + Dehypoxanthine futalosinate + H+  (cytoplasm)
   Genes: 992027.3.168.peg

11. Chorismate pyruvate lyase, EC 4.1.3.40
   chorismate -> 4-hydroxybenzoate + Pyruvate  (cytoplasm)
   MetaNetX MNXR1161

12. Hydroxybenzoate octaprenyltransferase, EC 2.5.1.39
   4-hydroxybenzoate + all-trans-Octaprenyl diphosphate -> 3-Octaprenyl-4-hydroxybenzoate + Diphosphate  (cytoplasm)
   MetaNetX MNXR55621

13. Octaprenyl-hydroxybenzoate decarboxylase, EC 4.1.1.-
   3-Octaprenyl-4-hydroxybenzoate + H+ -> 2-Octaprenylphenol + CO2  (cytoplasm)
   MetaNetX MNXR3978

14. 2-Octaprenylphenol hydroxylase (anaerobic)
   2-Octaprenylphenol + 2 ATP + 3 H2O + NAD+ -> 2-Octaprenyl-6-hydroxyphenol + 2 ADP + 3 H+ + NADH + 2 phosphate  (cytoplasm)
   MetaNetX MNXR3981

15. 2-octaprenyl-6-hydroxyphenol methylase, EC 2.1.1.222, 2.1.1.64
   2-Octaprenyl-6-hydroxyphenol + S-Adenosyl-L-methionine -> 2-Octaprenyl-6-methoxyphenol + S-Adenosyl-L-homocysteine + H+  (cytoplasm)
   MetaNetX MNXR3953

16. 2-octaprenyl-6-methoxyphenol hydroxylase (anaerobic), EC 1.14.13.-
   2-Octaprenyl-6-methoxyphenol + 2 ATP + 3 H2O + NAD+ -> 2-Octaprenyl-6-methoxy-1,4-benzoquinol + 2 ADP + 3 H+ + NADH + 2 phosphate  (cytoplasm)

17. 2-Octaprenyl-6-methoxy-benzoquinol methylase, EC 2.1.1.201
   2-Octaprenyl-6-methoxy-1,4-benzoquinol + S-Adenosyl-L-methionine -> 2-Octaprenyl-3-methyl-6-methoxy- 1,4-benzoquinol + S-Adenosyl-L-homocysteine + H+  (cytoplasm)
   MetaNetX MNXR69584

18. 2-Octaprenyl-3-methyl-6-methoxy-1,4-benzoquinol hydroxylase (anaerobic), EC 1.14.13.-
   2-Octaprenyl-3-methyl-6-methoxy- 1,4-benzoquinol + 2 ATP + 3 H2O + NAD+ -> 2-Octaprenyl-3-methyl-5-hydroxy-6-methoxy-1,4-benzoquinol + 2 ADP + 3 H+ + NADH + 2 phosphate  (cytoplasm)
   MetaNetX MNXR69587

19. 3-Dimethylubiquinonol 3-methyltransferase, EC 2.1.1.64
   2-Octaprenyl-3-methyl-5-hydroxy-6-methoxy-1,4-benzoquinol + S-Adenosyl-L-methionine -> S-Adenosyl-L-homocysteine + H+ + Ubiquinol-8  (cytoplasm)
   MetaNetX MNXR1632

Genes: 992027.3.168.peg, 992027.3.605.peg, 992027.3.1483.peg, 992027.3.730.peg, 992027.3.1121.peg, 992027.3.1649.peg, 992027.3.232.peg, 992027.3.607.peg